Organism: Acinetobacter calcoaceticus PHEA-2
Category: Metabolite Pathway / Metabolic
Propagated by homology from SMP0000903

Summary
The degradation of galactose, also known as Leloir pathway, requires 3 main enzymes once Beta-D-galactose has been converted to galactose through an Aldose-1-epimerase. These are: galactokinase , galactose-1-phosphate uridylyltransferase and UDP-glucose 4-epimerase. Beta-D-galactose can be uptaken from the environment through a galactose proton symporter. It can also be produced by lactose degradation involving a lactose permease to uptake lactose from the environment and a beta-galactosidase to turn lactose into Beta-D-galactose. Galactose is degraded through the following process: Beta-D-galactose is introduced into the cytoplasm through a galactose proton symporter, or it can be synthesized from an alpha lactose that is introduced into the cytoplasm through a lactose permease. Alpha lactose interacts with water through a beta-galactosidase resulting in a beta-D-glucose and beta-D-galactose. Beta-D-galactose is isomerized into D-galactose. D-Galactose undergoes phosphorylation through a galactokinase, hence producing galactose 1 phosphate. On the other side of the pathway, a gluose-1-phosphate (product of the interaction of alpha-D-glucose 6-phosphate with a phosphoglucomutase resulting in a alpha-D-glucose-1-phosphate, an isomer of Glucose 1-phosphate, or an isomer of Beta-D-glucose 1-phosphate) interacts with UTP and a hydrogen ion in order to produce a uridine diphosphate glucose. This is followed by the interaction of galactose-1-phosphate with an established amount of uridine diphosphate glucose through a galactose-1-phosphate uridylyltransferase, which in turn output a glucose-1-phosphate and a uridine diphosphate galactose. The glucose -1-phosphate is transformed into a uridine diphosphate glucose through UTP--glucose-1-phosphate uridylyltransferase. The product, uridine diphosphate glucose, can undergo a reversible reaction in which it can be turned into uridine diphosphategalactose through an UDP-glucose 4-epimerase, and so the cycle can keep going as long as more lactose or galactose is imported into the cell.

Pathway: Galactose Degradation/Leloir Pathway (SMP0427295)